EMBL GEMs Mesorhizobium ciceri ca181: Tyrosine metabolism
Organism: Mesorhizobium ciceri ca181
7 reactions and 5 genes.
The model file names no subsystems; reactions are grouped by the subsystem or pathway that their identifiers have in BiGG, VMH, KEGG or MetaCyc, so a group may be only a fragment of its pathway.

reaction | equation | compartment | EC | gene rule | PMID
4 Hydroxyphenylpyruvateoxygen oxidoreductase | 3-(4-Hydroxyphenyl)pyruvate + O2 → CO2 + Homogentisate | cytosol | 1.13.11.27 | - | -
Homogentisateoxygen 1 2 oxidoreductase  decyclizing | O2 + Homogentisate → H+ + 4 Maleylacetoacetate | cytosol | 1.13.11.5 | WP_029350799.1 or WP_029354052.1 | -
Maleylacetoacetate isomerase | 4 Maleylacetoacetate → 4 Fumarylacetoacetate | cytosol | 5.2.1.2 | WP_029353325.1 | -
Fumarylacetoacetase | H2O + 4 Fumarylacetoacetate → Acetoacetate + Fumarate + H+ | cytosol | 3.7.1.2 | - | -
4 carboxy 2 hydroxymuconate 6 semialdehyde dehydrogenase | H2O + NAD+ + 2-Hydroxy-5-carboxymethylmuconate-Semialdehyde → 2 H+ + NADH + 5-Carboxymethyl-2-hydroxymuconate | cytosol | 1.2.1.60 | - | -
2-hydroxyhepta-2,4-diene-1,7-dioate isomerase | 2-Hydroxyhepta-2-4-dienedioate ⇌ 2-Oxohept-3-ene-1,7-dioate | cytosol | - | WP_029355446.1 | -
2-oxo-hept-3-ene-1,7-dioate hydratase | H2O + 2-Oxohept-3-ene-1,7-dioate → 2,4-Dihydroxyhept-2-enedioate | cytosol | 4.2.1.- | WP_084831637.1 | -